One subsystem of KBase model GCF_000023325.1, a genome-scale metabolic model of Kosmotoga olearia TBF 19.5.1: 53 reactions and 26 genes.
The model file names no subsystems; reactions are grouped by the subsystem or pathway that their identifiers have in BiGG, VMH, KEGG or MetaCyc, so a group may be only a fragment of its pathway.

reaction | equation | compartment | EC | gene rule | PMID
ATP:AMP phosphotransferase | ATP + AMP + H+ ⇌ 2 ADP | cytosol | 2.7.4.3 | KOLE_RS09505 | -
2'-Deoxyguanosine 5'-triphosphate:oxydized-thioredoxin 2'-oxidoreductase | GTP + trdrd → H2O + dGTP + trdox | cytosol | 1.17.4.2 | KOLE_RS02695 | -
ATP:dGDP phosphotransferase | ATP + dGDP ⇌ ADP + dGTP | cytosol | 2.7.4.6 | KOLE_RS04525 | -
rxn04457 | 5-Hydroxy-2-oxo-4-ureido-2,5-dihydro-1H-imidazole-5-carboxylate → CO2 + (R)-Allantoin | cytosol | - | - | -
ATP:GDP phosphotransferase | ATP + GDP ⇌ ADP + GTP | cytosol | 2.7.4.6 | KOLE_RS04525 | -
Adenosine 5'-monophosphate phosphohydrolase | H2O + AMP → Phosphate + Adenosine | cytosol | 3.1.3.5 | KOLE_RS04555 | -
Adenosine ribohydrolase | H2O + Adenosine ⇌ D-Ribose + Adenine | cytosol | 3.2.2.1, 3.2.2.7, 3.2.2.8 | KOLE_RS06320 | -
Xanthosine ribohydrolase | H2O + Xanthosine ⇌ D-Ribose + XAN | cytosol | 3.2.2.1, 3.2.2.8 | KOLE_RS06320 | -
Inosine ribohydrolase | H2O + Inosine ⇌ D-Ribose + HYXN | cytosol | 3.2.2.1, 3.2.2.2, 3.2.2.8 | KOLE_RS06320 | -
Guanosine ribohydrolase | H2O + Guanosine ⇌ D-Ribose + Guanine | cytosol | 3.2.2.1, 3.2.2.8 | KOLE_RS06320 | -
guanosine:phosphate alpha-D-ribosyltransferase | Phosphate + Guanosine ⇌ Guanine + Ribose 1-phosphate | cytosol | 2.4.2.1, 2.4.2.15 | KOLE_RS07420 and KOLE_RS08650 | -
GMP:diphosphate 5-phospho-alpha-D-ribosyltransferase | PRPP + Guanine → PPi + H+ + GMP | cytosol | 2.4.2.22, 2.4.2.7, 2.4.2.8 | KOLE_RS00025 | -
Guanosine 5'-monophosphate phosphohydrolase | H2O + GMP → Phosphate + Guanosine | cytosol | 3.1.3.5 | KOLE_RS04555 | -
ATP:GMP phosphotransferase | ATP + H+ + GMP ⇌ ADP + GDP | cytosol | 2.7.4.8 | KOLE_RS09340 | -
Deoxyguanosine:orthophosphate ribosyltransferase | Phosphate + Deoxyguanosine ⇌ Guanine + deoxyribose-1-phosphate | cytosol | 2.4.2.1, 2.4.2.4 | KOLE_RS07420 and KOLE_RS08650 | -
Guanine aminohydrolase | H2O + H+ + Guanine → NH3 + XAN | cytosol | 3.5.4.3 | KOLE_RS10440 | -
hypoxanthine:NAD+ oxidoreductase | H2O + NAD + HYXN ⇌ NADH + H+ + XAN | cytosol | 1.17.1.4 | KOLE_RS10545 or (KOLE_RS10510 and KOLE_RS10505) or (KOLE_RS10515 and KOLE_RS10510 and KOLE_RS10490) | -
xanthine:NAD+ oxidoreductase | H2O + NAD + XAN ⇌ NADH + H+ + Urate | cytosol | 1.1.1.204, 1.17.1.4 | KOLE_RS10515 and KOLE_RS10490 and KOLE_RS10505 and KOLE_RS10545 and KOLE_RS10510 | -
XMP:pyrophosphate phosphoribosyltransferase | PRPP + XAN → PPi + H+ + XMP | cytosol | 2.4.2.22, 2.4.2.8 | KOLE_RS00025 | -
Xanthosine 5'-phosphate phosphohydrolase | H2O + XMP → Phosphate + Xanthosine | cytosol | 3.1.3.5 | KOLE_RS04555 | -
Xanthosine:orthophosphate ribosyltransferase | Phosphate + Xanthosine ⇌ XAN + Ribose 1-phosphate | cytosol | 2.4.2.-, 2.4.2.1 | KOLE_RS07420 and KOLE_RS08650 | -
inosine:phosphate alpha-D-ribosyltransferase | Phosphate + Inosine ⇌ HYXN + Ribose 1-phosphate | cytosol | 2.4.2.1, 2.4.2.15 | KOLE_RS07420 and KOLE_RS08650 | -
IMP:diphosphate phospho-D-ribosyltransferase | PRPP + HYXN → PPi + H+ + IMP | cytosol | 2.4.2.8 | KOLE_RS00025 | -
Inosine 5'-monophosphate phosphohydrolase | H2O + IMP → Phosphate + Inosine | cytosol | 3.1.3.5, 3.1.3.99 | KOLE_RS04555 | -
IMP 1,2-hydrolase (decyclizing) | H2O + IMP ⇌ FAICAR | cytosol | 2.1.2.3, 3.5.4.10 | KOLE_RS11010 | -
10-Formyltetrahydrofolate:5'-phosphoribosyl-5-amino-4-imidazolecarboxamide formyltransferase | 10-Formyltetrahydrofolate + AICAR ⇌ Tetrahydrofolate + FAICAR | cytosol | 2.1.2.3 | KOLE_RS11010 | -
IMP:NAD+ oxidoreductase | H2O + NAD + IMP ⇌ NADH + H+ + XMP | cytosol | 1.1.1.205 | KOLE_RS00135 | -
Xanthosine-5'-phosphate:ammonia ligase (AMP-forming) | ATP + NH3 + XMP → PPi + AMP + 3 H+ + GMP | cytosol | 6.3.4.1, 6.3.5.2 | - | -
Adenine aminohydrolase | H2O + H+ + Adenine ⇌ NH3 + HYXN | cytosol | 3.5.4.2 | KOLE_RS10550 | -
Deoxyinosine:orthophosphate ribosyltransferase | Phosphate + Deoxyinosine ⇌ HYXN + deoxyribose-1-phosphate | cytosol | 2.4.2.1, 2.4.2.4 | KOLE_RS07420 and KOLE_RS08650 | -
Deoxyadenosine:orthophosphate ribosyltransferase | Phosphate + Deoxyadenosine ⇌ Adenine + deoxyribose-1-phosphate | cytosol | 2.4.2.1 | KOLE_RS07420 and KOLE_RS08650 | -
AMP:diphosphate phospho-D-ribosyltransferase | PRPP + Adenine → PPi + AMP + H+ | cytosol | 2.4.2.7, 2.4.2.8 | KOLE_RS00925 | -
Adenosine:phosphate alpha-D-ribosyltransferase | Phosphate + Adenosine ⇌ Adenine + Ribose 1-phosphate | cytosol | 2.4.2.1 | KOLE_RS07420 and KOLE_RS08650 | -
ATP:IDP phosphotransferase | ATP + IDP ⇌ ADP + ITP | cytosol | 2.7.4.6 | KOLE_RS04525 | -
ADPribose ribophosphohydrolase | H2O + ADPribose → AMP + 2 H+ + ribose-5-phosphate | cytosol | 3.6.1.-, 3.6.1.13, 3.6.1.21 | KOLE_RS08670 | -
ATP:GTP 3'-diphosphotransferase | ATP + GTP ⇌ AMP + 2 H+ + Guanosine 5'-triphosphate,3'-diphosphate | cytosol | 2.7.6.5 | KOLE_RS09875 | -
2',3'-Cyclic AMP 3'-nucleotidohydrolase | H2O + 2',3'-Cyclic AMP → H+ + 3'-AMP | cytosol | 3.1.4.16 | KOLE_RS05610 | -
2',3'-Cyclic GMP 3'-nucleotidohydrolase | H2O + 2',3'-Cyclic GMP → H+ + Gp | cytosol | 3.1.4.16 | KOLE_RS05610 | -
ATP:carbamate phosphotransferase | ATP + CO2 + NH3 ⇌ ADP + 2 H+ + Carbamoylphosphate | cytosol | 2.7.2.2 | KOLE_RS07200 | -
2'-Deoxyadenosine 5'-triphosphate:oxydized-thioredoxin 2'-oxidoreductase | ATP + trdrd → H2O + dATP + trdox | cytosol | 1.17.4.2 | KOLE_RS02695 | -
ATP:dADP phosphotransferase | ATP + dADP ⇌ ADP + dATP | cytosol | 2.7.4.6 | KOLE_RS04525 | -
(S)-ureidoglycolate amidohydrolase (decarboxylating) | CO2 + 2 NH3 + Glyoxalate → H2O + 2 H+ + Ureidoglycolate | cytosol | 3.5.1.116, 3.5.3.19 | - | -
5-phosphoribosylamine:diphosphate phospho-alpha-D-ribosyltransferase (glutamate-amidating) | H2O + L-Glutamine + PRPP → PPi + L-Glutamate + H+ + 5-Phosphoribosylamine | cytosol | 2.4.2.14 | - | -
5-Phospho-D-ribosylamine:glycine ligase (ADP-forming) | ATP + Glycine + 5-Phosphoribosylamine → ADP + Phosphate + H+ + GAR | cytosol | 6.3.4.13 | - | -
10-Formyltetrahydrofolate:5'-phosphoribosylglycinamide formyltransferase | 10-Formyltetrahydrofolate + GAR → H+ + Tetrahydrofolate + N-Formyl-GAR | cytosol | 2.1.2.2 | - | -
5'-Phosphoribosylformylglycinamide:L-glutamine amido-ligase (ADP-forming) | H2O + ATP + L-Glutamine + N-Formyl-GAR → ADP + Phosphate + L-Glutamate + H+ + 5'-Phosphoribosylformylglycinamidine | cytosol | 6.3.5.3 | - | -
2-(Formamido)-N1-(5-phosphoribosyl)acetamidine cyclo-ligase (ADP-forming) | ATP + 5'-Phosphoribosylformylglycinamidine → ADP + Phosphate + H+ + AIR | cytosol | 6.3.3.1 | - | -
2'-Deoxyguanosine 5'-monophosphate phosphohydrolase | H2O + dGMP → Phosphate + Deoxyguanosine | cytosol | 3.1.3.5 | KOLE_RS04555 | -
ATP:deoxyguanosine 5'-phosphotransferase | ATP + Deoxyguanosine ⇌ ADP + H+ + dGMP | cytosol | 2.7.1.113 | KOLE_RS01545 and KOLE_RS08420 and KOLE_RS08425 | -
ATP:(d)GMP phosphotransferase | ATP + H+ + dGMP ⇌ ADP + dGDP | cytosol | 2.7.4.12, 2.7.4.8 | KOLE_RS09340 | -
ATP:deoxyadenosine 5'-phosphotransferase | ATP + Deoxyadenosine ⇌ ADP + H+ + dAMP | cytosol | 2.7.1.76 | KOLE_RS01545 and KOLE_RS08420 and KOLE_RS08425 | -
ATP:dAMP phosphotransferase | ATP + H+ + dAMP ⇌ ADP + dADP | cytosol | 2.7.4.11, 2.7.4.3 | KOLE_RS09505 | -
2'-Deoxyadenosine 5'-monophosphate phosphohydrolase | H2O + dAMP → Phosphate + Deoxyadenosine | cytosol | 3.1.3.5 | KOLE_RS04555 | -

Genes: KOLE_RS00025, KOLE_RS07420, KOLE_RS08650, KOLE_RS10545, KOLE_RS10510, KOLE_RS10505, KOLE_RS10515, KOLE_RS10490, KOLE_RS09505, KOLE_RS10550, KOLE_RS04555, KOLE_RS02695, KOLE_RS01545, KOLE_RS08420, KOLE_RS08425, KOLE_RS06320, KOLE_RS00925, KOLE_RS04525, KOLE_RS09340, KOLE_RS11010, KOLE_RS08670, KOLE_RS09875, KOLE_RS05610, KOLE_RS00135, KOLE_RS07200, KOLE_RS10440

Subsystem: Purine metabolism